2-Oxocarboxylic acid metabolism - Gigantopelta aegis (peltospirid snail)
KEGG pathway gae01210
Organism: Gigantopelta aegis (peltospirid snail) (Eukaryotes > Animals > other Protostomes > Mollusks)
Derived from the reference map by orthology, which does not show that the pathway is active here.
Class: Pathway map

Citrate cycle, first carbon oxidation, oxaloacetate => 2-oxoglutarate (module M00010, complete in this genome):
1) Oxaloacetate + Acetyl-CoA => Citrate. Citrate + CoA <=> Acetyl-CoA + H2O + Oxaloacetate (R00351, EC 2.3.3.1). Catalysed by citrate synthase: 121381883.
2) Citrate => Isocitrate. Citrate <=> cis-Aconitate + H2O (R01325, EC 4.2.1.3). Catalysed by aconitate hydratase: 121373086, 121379059. Then: Isocitrate <=> cis-Aconitate + H2O (R01900, EC 4.2.1.3). Catalysed by aconitate hydratase: 121373086, 121379059. Alternatively: Citrate <=> Isocitrate (R01324, EC 4.2.1.3). Catalysed by aconitate hydratase: 121373086, 121379059.
3) Isocitrate => 2-Oxoglutarate. Isocitrate + NADP+ <=> Oxalosuccinate + NADPH + H+ (R01899, EC 1.1.1.42). Catalysed by isocitrate dehydrogenase: 121376923, 121380705. Then: Oxalosuccinate <=> 2-Oxoglutarate + CO2 (R00268, EC 1.1.1.42). Catalysed by isocitrate dehydrogenase: 121376923, 121380705. Alternatively: Isocitrate + NADP+ <=> 2-Oxoglutarate + CO2 + NADPH + H+ (R00267, EC 1.1.1.42). Catalysed by isocitrate dehydrogenase: 121376923, 121380705. Alternatively: Isocitrate + NAD+ <=> 2-Oxoglutarate + CO2 + NADH + H+ (R00709, EC 1.1.1.41). Catalysed by isocitrate dehydrogenase (NAD+): 121367573, 121383010, 121383206.

Further reactions:
  3-Methyl-2-oxobutanoic acid <=> L-Valine. L-Valine + 2-Oxoglutarate <=> 3-Methyl-2-oxobutanoic acid + L-Glutamate (R01214, EC 2.6.1.42). Catalysed by branched-chain amino acid aminotransferase: 121381074, 121391280.
  (S)-3-Methyl-2-oxopentanoic acid <=> L-Isoleucine. L-Isoleucine + 2-Oxoglutarate <=> (S)-3-Methyl-2-oxopentanoic acid + L-Glutamate (R02199, EC 2.6.1.42). Catalysed by branched-chain amino acid aminotransferase: 121381074, 121391280.
  L-Glutamate => N-Acetyl-L-glutamate. Acetyl-CoA + L-Glutamate <=> CoA + N-Acetyl-L-glutamate (R00259, EC 2.3.1.1). Catalysed by N-acetylglutamate synthase: 121387815.
  N-Acetylornithine => L-Ornithine. N-Acetylornithine + H2O <=> Acetate + L-Ornithine (R00669, EC 3.5.1.14). Catalysed by aminoacylase: 121368078, 121392474.
  2-Oxoglutarate <=> L-Glutamate. L-Alanine + 2-Oxoglutarate <=> Pyruvate + L-Glutamate (R00258, EC 2.6.1.2). Catalysed by alanine transaminase: 121367490, 121388008, 121388335.
  Links 2-Oxoglutarate + L-Phenylalanine and L-Glutamate + Phenylpyruvate. L-Phenylalanine + 2-Oxoglutarate <=> Phenylpyruvate + L-Glutamate (R00694, EC 2.6.1.1). Catalysed by aspartate aminotransferase, cytoplasmic: 121384155; aspartate aminotransferase, mitochondrial: 121388061.
  Links 2-Oxoglutarate + L-Tyrosine and L-Glutamate + 3-(4-Hydroxyphenyl)pyruvate. L-Tyrosine + 2-Oxoglutarate <=> 3-(4-Hydroxyphenyl)pyruvate + L-Glutamate (R00734, EC 2.6.1.1). Catalysed by aspartate aminotransferase, cytoplasmic: 121384155; aspartate aminotransferase, mitochondrial: 121388061.
  2-Oxoglutarate => Succinyl-CoA. 2-Oxoglutarate + CoA + NAD+ <=> Succinyl-CoA + CO2 + NADH + H+ (R08549, EC 1.2.1.105). Catalysed by 2-oxoglutarate dehydrogenase E1 component: 121378647; dihydrolipoyl dehydrogenase: 121369109; 2-oxoglutarate dehydrogenase E2 component (dihydrolipoamide succinyltransferase): 121371106.
  2-Oxoadipate => Glutaryl-CoA. 2-Oxoadipate + CoA + NAD+ <=> Glutaryl-CoA + CO2 + NADH + H+ (R01933, EC 1.2.1.-). Catalysed by dihydrolipoyl dehydrogenase: 121369109; 2-oxoglutarate dehydrogenase E2 component (dihydrolipoamide succinyltransferase): 121371106; 2-oxoadipate dehydrogenase E1 component: 121372730, 121392756.
  2-Oxoadipate <=> L-2-Aminoadipate. L-2-Aminoadipate + 2-Oxoglutarate <=> 2-Oxoadipate + L-Glutamate (R01939, EC 2.6.1.39). Catalysed by kynurenine/2-aminoadipate aminotransferase: 121373872, 121374810, 121374811, 121375220, 121375759, 121376375.
  Pyruvate => Acetyl-CoA. Pyruvate + CoA + NAD+ <=> Acetyl-CoA + CO2 + NADH + H+ (R00209, EC 1.2.1.104). Catalysed by pyruvate dehydrogenase E1 component subunit alpha: 121370833; pyruvate dehydrogenase E1 component subunit beta: 121369049; dihydrolipoyl dehydrogenase: 121369109; pyruvate dehydrogenase E2 component (dihydrolipoyllysine-residue acetyltransferase): 121377660.
  3-Methyl-2-oxobutanoic acid => 2-Methylpropanoyl-CoA. 3-Methyl-2-oxobutanoic acid + CoA + NAD+ <=> 2-Methylpropanoyl-CoA + CO2 + NADH + H+ (R01210, EC 1.2.1.25). Catalysed by 2-oxoisovalerate dehydrogenase E1 component subunit alpha: 121371238; 2-oxoisovalerate dehydrogenase E1 component subunit beta: 121372295, 121391068; dihydrolipoyl dehydrogenase: 121369109; 2-oxoisovalerate dehydrogenase E2 component (dihydrolipoyl transacylase): 121376269.
  2-Oxobutanoate <=> (S)-2-Aminobutanoate. (S)-2-Aminobutanoate + 2-Oxoglutarate <=> 2-Oxobutanoate + L-Glutamate (R10991, EC 2.6.1.42). Catalysed by branched-chain amino acid aminotransferase: 121381074, 121391280.
  2-Oxobutanoate <=> (S)-2-Aminobutanoate. L-Alanine + 2-Oxobutanoate <=> Pyruvate + (S)-2-Aminobutanoate (R10992, EC 2.6.1.44). Catalysed by alanine-glyoxylate transaminase / (R)-3-amino-2-methylpropionate-pyruvate transaminase: 121388063, 121390899.
  (S)-3-Methyl-2-oxopentanoic acid => (S)-2-Methylbutanoyl-CoA. (S)-3-Methyl-2-oxopentanoic acid + CoA + NAD+ <=> (S)-2-Methylbutanoyl-CoA + CO2 + NADH + H+ (R03171, EC 1.2.1.25). Catalysed by 2-oxoisovalerate dehydrogenase E1 component subunit alpha: 121371238; 2-oxoisovalerate dehydrogenase E1 component subunit beta: 121372295, 121391068; dihydrolipoyl dehydrogenase: 121369109; 2-oxoisovalerate dehydrogenase E2 component (dihydrolipoyl transacylase): 121376269.
  Oxaloacetate <=> L-Aspartate. L-Aspartate + 2-Oxoglutarate <=> Oxaloacetate + L-Glutamate (R00355, EC 2.6.1.1). Catalysed by aspartate aminotransferase, cytoplasmic: 121384155; aspartate aminotransferase, mitochondrial: 121388061.
  4-Methyl-2-oxopentanoate <=> L-Leucine. L-Leucine + 2-Oxoglutarate <=> 4-Methyl-2-oxopentanoate + L-Glutamate (R01090, EC 2.6.1.42). Catalysed by branched-chain amino acid aminotransferase: 121381074, 121391280.
  4-Methyl-2-oxopentanoate => 3-Methylbutanoyl-CoA. 4-Methyl-2-oxopentanoate + CoA + NAD+ <=> 3-Methylbutanoyl-CoA + CO2 + NADH + H+ (R01651, EC 1.2.1.25). Catalysed by 2-oxoisovalerate dehydrogenase E1 component subunit alpha: 121371238; 2-oxoisovalerate dehydrogenase E1 component subunit beta: 121372295, 121391068; dihydrolipoyl dehydrogenase: 121369109; 2-oxoisovalerate dehydrogenase E2 component (dihydrolipoyl transacylase): 121376269.
  L-Alanine <=> Pyruvate. L-Alanine + Glyoxylate <=> Pyruvate + Glycine (R00369, EC 2.6.1.44). Catalysed by alanine-glyoxylate transaminase / (R)-3-amino-2-methylpropionate-pyruvate transaminase: 121388063, 121390899; alanine-glyoxylate transaminase / serine-glyoxylate transaminase / serine-pyruvate transaminase: 121389760.
  Links 2-Oxo-5-methylthiopentanoic acid and Homomethionine. 2-Oxo-5-methylthiopentanoic acid + L-Amino acid <=> Homomethionine + 2-Oxo acid (R08622, EC 2.6.1.-). Catalysed by branched-chain amino acid aminotransferase: 121381074, 121391280.
  Links 2-Oxo-6-methylthiohexanoic acid and Dihomomethionine. 2-Oxo-6-methylthiohexanoic acid + L-Amino acid <=> Dihomomethionine + 2-Oxo acid (R08626, EC 2.6.1.-). Catalysed by branched-chain amino acid aminotransferase: 121381074, 121391280.

Modules complete in this genome:
  Lysine degradation, lysine => saccharopine => acetoacetyl-CoA (M00032)
  Citrate cycle, first carbon oxidation, oxaloacetate => 2-oxoglutarate (M00010)
  Citrate cycle, second carbon oxidation, 2-oxoglutarate => oxaloacetate (M00011)
  Pyruvate oxidation, pyruvate => acetyl-CoA (M00307)
